EColiCore2 (ECC2) (SysBioChalmers/GEM2CB_model): Pentose phosphate pathway
Organism: an organism or community that the file does not name
10 reactions.
The model file names no subsystems; reactions are grouped by the subsystem or pathway that their identifiers have in BiGG, VMH, KEGG or MetaCyc, so a group may be only a fragment of its pathway.

1. Glucose 6-phosphate dehydrogenase (G6PDH2r), EC 1.1.1.363, 1.1.1.49
   D-Glucose6-phosphate + Nicotinamideadeninedinucleotidephosphate <=> 6-phospho-D-glucono-1,5-lactone + H+ + Nicotinamideadeninedinucleotidephosphate-reduced  (cytosol)

2. 6-phosphogluconolactonase (PGL), EC 3.1.1.31
   6-phospho-D-glucono-1,5-lactone + H2O => 6-Phospho-D-gluconate + H+  (cytosol)

3. 6-phosphogluconate dehydratase (EDD), EC 4.2.1.12
   6-Phospho-D-gluconate => 2-Dehydro-3-deoxy-D-gluconate6-phosphate + H2O  (cytosol)

4. 2-dehydro-3-deoxy-phosphogluconate aldolase (EDA), EC 4.1.2.14, 4.1.2.55
   2-Dehydro-3-deoxy-D-gluconate6-phosphate => Glyceraldehyde3-phosphate + Pyruvate  (cytosol)

5. Transaldolase (TALA), EC 2.2.1.2
   Glyceraldehyde3-phosphate + Sedoheptulose7-phosphate <=> D-Erythrose4-phosphate + D-Fructose6-phosphate  (cytosol)

6. Transketolase (TKT2), EC 2.2.1.1
   D-Erythrose4-phosphate + D-Xylulose5-phosphate <=> D-Fructose6-phosphate + Glyceraldehyde3-phosphate  (cytosol)

7. Transketolase (TKT1), EC 2.2.1.1
   alpha-D-Ribose5-phosphate + D-Xylulose5-phosphate <=> Glyceraldehyde3-phosphate + Sedoheptulose7-phosphate  (cytosol)

8. Phosphogluconate dehydrogenase (GND), EC 1.1.1.351, 1.1.1.44
   6-Phospho-D-gluconate + Nicotinamideadeninedinucleotidephosphate => CO2 + Nicotinamideadeninedinucleotidephosphate-reduced + D-Ribulose5-phosphate  (cytosol)

9. Ribulose 5-phosphate 3-epimerase (RPE), EC 5.1.3.1
   D-Ribulose5-phosphate <=> D-Xylulose5-phosphate  (cytosol)

10. Ribose-5-phosphate isomerase (RPI), EC 5.3.1.6
   alpha-D-Ribose5-phosphate <=> D-Ribulose5-phosphate  (cytosol)